One subsystem of Clostridium_sp__ASF356_SEED_model (gregmedlock/bagm), a genome-scale metabolic model of Clostridium sp. MD294: 4 reactions and 4 genes.
The model file names no subsystems; reactions are grouped by the subsystem or pathway that their identifiers have in BiGG, VMH, KEGG or MetaCyc, so a group may be only a fragment of its pathway.

1. ATP:D-fructose-1-phosphate 6-phosphotransferase, EC 2.7.1.56
   ATP + D-fructose-1-phosphate ⇌ ADP + H+ + D-fructose-1,6-bisphosphate  (cytosol_0)
   Genes: (fig|97138.36.peg.2144 and unknown gene) or fig|97138.36.peg.111

2. D-sorbitol-6-phosphate:NAD 2-oxidoreductase, EC 1.1.1.140
   NAD + Sorbitol 6-phosphate ⇌ NADH + H+ + D-fructose-6-phosphate  (cytosol_0)
   Genes: fig|97138.36.peg.1450 or fig|97138.36.peg.1450

3. ATP:6-deoxy-L-galactose 1-phosphotransferase, EC 2.7.1.52
   ATP + L-Fucose ⇌ ADP + H+ + L-Fucose 1-phosphate  (cytosol_0)
   Genes: fig|97138.36.peg.2144

4. D-Fructose 1-phosphate D-glyceraldehyde-3-phosphate-lyase, EC 4.1.2.13
   D-fructose-1-phosphate ⇌ Glycerone-phosphate + D-Glyceraldehyde  (cytosol_0)
   Genes: fig|97138.36.peg.524

Genes: fig|97138.36.peg.2144, fig|97138.36.peg.111, fig|97138.36.peg.1450, fig|97138.36.peg.524

Subsystem: Fructose and mannose metabolism